Pentose phosphate pathway in Yersinia enterocolitica NFO
Subsystem of AGORA2 Yersinia enterocolitica NFO, a genome-scale metabolic model of Yersinia enterocolitica NFO, version 2.01. It holds 30 reactions and 56 genes.

- 5-Dehydro-D-gluconate + H+ + NADPH ⇌ D-gluconate + NADP+ in the cytosol. 5-dehydro-D-gluconate reductase (EC 1.1.1.69), encoded by NFO_RS21220 or WP_019082028.1.
- ATP + D-gluconate → 6-Phospho-D-gluconate + ADP + H+ in the cytosol. gluconokinase (EC 2.7.1.12), encoded by (NFO_RS18275 or NFO_RS21215) or (NFO_RS21215 or NFO_RS18275).
- 6-Phospho-D-gluconate → 2-Dehydro-3-deoxy-D-gluconate 6-phosphate + H2O in the cytosol. 6-phosphogluconate dehydratase (EC 4.2.1.12), encoded by WP_019082033.1 or NFO_RS21245.
- 2-Dehydro-3-deoxy-D-gluconate 6-phosphate ⇌ Glyceraldehyde 3-phosphate + Pyruvate in the cytosol. 2-dehydro-3-deoxy-D-gluconate-6-phosphate (EC 4.1.2.14), encoded by NFO_RS04715 and NFO_RS04715.
- 2-deoxy-D-ribose 5-phosphate(2-) ⇌ Acetaldehyde + Glyceraldehyde 3-phosphate in the cytosol. 2-Deoxy-D-ribose-5-phosphate acetaldehyde-lyase (EC 4.1.2.4), encoded by NFO_RS06655 or NFO_RS11295.
- Glyceraldehyde 3-phosphate + Sedoheptulose 7-phosphate ⇌ D-Erythrose 4-phosphate + D-Fructose 6-phosphate in the cytosol. Transaldolase (EC 2.2.1.2), encoded by (WP_005157047.1 or NFO_RS03795 or NFO_RS11165) or (WP_019081567.1 or WP_019079406.1).
- Sedoheptulose 1,7-bisphosphate ⇌ Dihydroxyacetone phosphate + D-Erythrose 4-phosphate in the cytosol. Sedoheptulose 1,7-bisphosphate D-glyceraldehyde-3-phosphate-lyase (EC 4.1.2.13), encoded by NFO_RS00830.
- D-Erythrose 4-phosphate + D-xylulose 5-phosphate(2-) ⇌ D-Fructose 6-phosphate + Glyceraldehyde 3-phosphate in the cytosol. Transketolase (EC 2.2.1.1), encoded by (WP_019079003.1 or WP_019080366.1 or NFO_RS00845 or WP_019080367.1) or NFO_RS09920 or NFO_RS09925.
- H+ + Thiamine diphosphate + D-xylulose 5-phosphate(2-) ⇌ alpha,beta-Dihydroxyethyl-ThDP + Glyceraldehyde 3-phosphate in the cytosol. D-xylulose-5-phosphate:thiamin diphosphate glycolaldehydetransferase, encoded by WP_019081314.1.
- alpha-D-Ribose 5-phosphate + D-xylulose 5-phosphate(2-) ⇌ Glyceraldehyde 3-phosphate + Sedoheptulose 7-phosphate in the cytosol. Transketolase (EC 2.2.1.1), encoded by (NFO_RS00845 or WP_019080367.1 or WP_019079003.1 or WP_019080366.1) or NFO_RS09920 or NFO_RS09925.
- ATP + Sedoheptulose 7-phosphate → ADP + H+ + Sedoheptulose 1,7-bisphosphate in the cytosol. ATPSedoheptulose 7-phosphate 1-phosphotransferase (EC 2.7.1.11), encoded by WP_019080294.1 or NFO_RS09345.
- 6-Phospho-D-gluconate + NADP+ → CO2 + NADPH + D-ribulose 5-phosphate(2-) in the cytosol. Phosphogluconate Dehydrogenase (EC 1.1.1.351, 1.1.1.44), encoded by NFO_RS14255.
- D-ribulose 5-phosphate(2-) ⇌ D-xylulose 5-phosphate(2-) in the cytosol. Ribulose 5-Phosphate 3-Epimerase (EC 5.1.3.1), encoded by (WP_005174695.1 or NFO_RS18030) or (WP_019081619.1 or NFO_RS18570).
- alpha-D-Ribose 5-phosphate ⇌ D-ribulose 5-phosphate(2-) in the cytosol. Ribose-5-Phosphate Isomerase (EC 5.3.1.6), encoded by NFO_RS00795 or WP_005163342.1.
- 6-Phospho-D-gluconate + NAD+ → CO2 + NADH + D-ribulose 5-phosphate(2-) in the cytosol. phosphogluconate dehydrogenase, NAD-dependent, encoded by NFO_RS14255.
- ATP + 2-deoxy-D-ribose → 2-deoxy-D-ribose 5-phosphate(2-) + ADP + H+ in the cytosol. Deoxyribokinase (EC 2.7.1.15), encoded by WP_019081487.1 or WP_019079400.1 or NFO_RS03350 or NFO_RS13420 or NFO_RS17560.
- 2-Deoxy-D-ribose 1-phosphate ⇌ 2-deoxy-D-ribose 5-phosphate(2-) in the cytosol. 2-Deoxy-D-Ribose 1-Phosphate 1, 5-Phosphomutase Ec:5.4.2.7, encoded by (WP_019081284.1 or NFO_RS11285 or WP_026017969.1) or NFO_RS12360.
- beta-D-glucose 6-phosphate + NADP+ ⇌ 6-phospho-D-glucono-1,5-lactone + H+ + NADPH in the cytosol. beta-D-Glucose-6-phosphateNADP+ 1-oxoreductase (EC 1.1.1.49), encoded by NFO_RS04720 or WP_005163030.1.
- 6-phospho-D-glucono-1,5-lactone + H2O → 6-Phospho-D-gluconate + H+ in the cytosol. 6-Phosphogluconolactonase (EC 3.1.1.31), encoded by WP_019080066.1 or WP_019081115.1 or NFO_RS14925.
- D-Glucose 6-phosphate + NADP+ → 6-phospho-D-glucono-1,5-lactone + H+ + NADPH in the cytosol. glucose 6-phosphate dehydrogenase, encoded by NFO_RS04720 or WP_005163030.1.
- D-glucose [periplasm] + H2O [periplasm] + Ubiquinone-8 [cytosol] → D-gluconate [periplasm] + H+ [periplasm] + Ubiquinol-8 [cytosol]. Glucose dehydrogenase (ubiquinone-8 as acceptor), periplasmatic, no gene assigned.
- beta D-glucose + NAD+ ⇌ Gluconolactone + H+ + NADH in the cytosol. beta-D-Glucose:NAD+ 1-oxoreductase (EC 1.1.1.47), encoded by NFO_RS14680 or NFO_RS14680.
- beta D-glucose + NADP+ ⇌ Gluconolactone + H+ + NADPH in the cytosol. beta-D-Glucose:NADP+ 1-oxoreductase (EC 1.1.1.47), encoded by NFO_RS14680 or NFO_RS14680.
- Sedoheptulose + ATP ⇌ Sedoheptulose 1-phosphate + ADP + H+ in the cytosol. ATP:Sedoheptulose 1-Phosphotransferase (EC 2.7.1.3), encoded by NFO_RS09085.
- alpha-D-Ribose 1-phosphate ⇌ alpha-D-Ribose 5-phosphate in the cytosol. Phosphopentomutase (EC 5.4.2.-, 5.4.2.2, 5.4.2.7), encoded by (WP_026017969.1 or NFO_RS11285 or WP_019081284.1) or NFO_RS12360.
- ATP + alpha-D-Ribose 5-phosphate ⇌ AMP + H+ + 5-Phospho-alpha-D-ribose 1-diphosphate in the cytosol. Phosphoribosylpyrophosphate Synthetase (EC 2.7.6.1), encoded by (WP_004390739.1 or NFO_RS04960) or WP_019080462.1.
- ATP + D-ribose → ADP + H+ + alpha-D-Ribose 5-phosphate in the cytosol. Ribokinase (EC 2.7.1.15), encoded by WP_019079400.1 or NFO_RS03350 or NFO_RS13420 or NFO_RS17560 or WP_019081487.1.
- ATP + D-ribulose → ADP + H+ + D-ribulose 5-phosphate(2-) in the cytosol. D-Ribulokinase (EC 2.7.1.47), encoded by (WP_019079457.1 or NFO_RS03680) or (NFO_RS01210 or WP_019079060.1).
- ATP + L-Ribulose → ADP + H+ + L-Ribulose 5-phosphate in the cytosol. L-ribulokinase (L-ribulose) (EC 2.7.1.16), encoded by NFO_RS03680 or WP_019079457.1.
- ATP + D-xylulose → ADP + H+ + D-xylulose 5-phosphate(2-) in the cytosol. Xylulokinase (EC 2.7.1.17), encoded by NFO_RS17060 or NFO_RS03215.

Genes: NFO_RS21220, WP_019082028.1, WP_019081487.1, WP_019079400.1, NFO_RS03350, NFO_RS13420, NFO_RS17560, NFO_RS06655, NFO_RS11295, NFO_RS04715, WP_019082033.1, NFO_RS21245, NFO_RS00830, NFO_RS04720, WP_005163030.1, NFO_RS14255, NFO_RS18275, NFO_RS21215, NFO_RS14680, NFO_RS09085, WP_019080294.1, NFO_RS09345, WP_019080066.1, WP_019081115.1, NFO_RS14925, WP_026017969.1, NFO_RS11285, WP_019081284.1, NFO_RS12360, WP_004390739.1, NFO_RS04960, WP_019080462.1, WP_019079457.1, NFO_RS03680, NFO_RS01210, WP_019079060.1, WP_005174695.1, NFO_RS18030, WP_019081619.1, NFO_RS18570, NFO_RS00795, WP_005163342.1, WP_005157047.1, NFO_RS03795, NFO_RS11165, WP_019081567.1, WP_019079406.1, WP_019081314.1, NFO_RS00845, WP_019080367.1, WP_019079003.1, WP_019080366.1, NFO_RS09920, NFO_RS09925, NFO_RS17060, NFO_RS03215